One subsystem of Tepidimicrobiaceae_MAG_09_testmultiplegenomes (TheMEMOLab/SalmonMicrobialGenomeAtlas_SMGA), a genome-scale metabolic model of an organism or community that the file does not name: 4 reactions and 4 genes.

- D-Glutamate <-> L-glutamate in the cytosol. glutamate racemase (EC 5.1.1.3), encoded by Tepidimicrobiaceae_MAG_09__testmultiplegenomes.RAST.CDS.1871.
- 2-Oxoglutarate + L-alanine <-> L-glutamate + Pyruvate in the cytosol. L-Alanine Transaminase (EC 2.6.1.2), encoded by Tepidimicrobiaceae_MAG_09__testmultiplegenomes.RAST.CDS.2022.
- ATP + L-glutamate + Ammonium -> ADP + L-glutamine + H+ + phosphate in the cytosol. Glutamine Synthetase (EC 6.3.1.2), encoded by Tepidimicrobiaceae_MAG_09__testmultiplegenomes.RAST.CDS.1400.
- L-glutamate + H2O + NAD+ -> 2-Oxoglutarate + H+ + NADH + Ammonium in the cytosol. glutamate dehydrogenase (NAD) (EC 1.4.1.2, 1.4.1.3, 1.4.1.4), encoded by Tepidimicrobiaceae_MAG_09__testmultiplegenomes.RAST.CDS.771.

Genes: Tepidimicrobiaceae_MAG_09__testmultiplegenomes.RAST.CDS.2022, Tepidimicrobiaceae_MAG_09__testmultiplegenomes.RAST.CDS.1400, Tepidimicrobiaceae_MAG_09__testmultiplegenomes.RAST.CDS.771, Tepidimicrobiaceae_MAG_09__testmultiplegenomes.RAST.CDS.1871

Subsystem: Glutamate metabolism